Galactose metabolism in an organism or community that the file does not name
Subsystem of SRR9220042.asm1 (Gibbons-Lab/2021_microbiome_course_data), a genome-scale metabolic model of an organism or community that the file does not name. It holds 4 reactions and 3 genes.
The model file names no subsystems; reactions are grouped by the subsystem or pathway that their identifiers have in BiGG, VMH, KEGG or MetaCyc, so a group may be only a fragment of its pathway.

1. Galactose-6-phosphate isomerase
   D-Galactose 6-phosphate ⇌ D-Tagatose 6-phosphate  (cytosol)
   Genes: k141_45_110

2. CT6PT
   CTP + D-Tagatose 6-phosphate → CDP + H+ + D-Tagatose 1,6-biphosphate  (cytosol)
   Genes: k141_0_18

3. UT6PT
   D-Tagatose 6-phosphate + UTP → H+ + D-Tagatose 1,6-biphosphate + UDP  (cytosol)
   Genes: k141_0_18

4. Galactose 1 phosphate uridylyltransferase, EC 2.7.7.10, 2.7.7.64
   Alpha-D-Galactose 1-phosphate + H+ + UTP ⇌ Diphosphate + UDPgalactose  (cytosol)
   Genes: k141_311_45